One subsystem of 1427374.3 (emmamglass/PATHGENN), a genome-scale metabolic model of Streptococcus agalactiae CNCTC 10/84: 19 reactions and 23 genes.
The model file names no subsystems; reactions are grouped by the subsystem or pathway that their identifiers have in BiGG, VMH, KEGG or MetaCyc, so a group may be only a fragment of its pathway.
Gene identifiers with a prefix, such as san:gbs0126, appear to be sequence matches in KEGG and can belong to other species.

reaction | equation | compartment | EC | gene rule | PMID
3-Mercaptolactate:NAD+ oxidoreductase | 3-Mercaptolactate + NAD <=> Mercaptopyruvate + NADH + H+ | cytosol | 1.1.1.27 | san:gbs0126 or sag:SAG0959 | -
3-Mercaptopyruvate:cyanide sulfurtransferase | Sulfite + Mercaptopyruvate <=> Pyruvate + H2S2O3 | cytosol | 2.8.1.2 | fgu:SD28_01075 | -
L-Cystine L-Cysteine-Lyase (Deaminating) | L-Cystine + H2O <=> Thiocysteine + NH3 + Pyruvate | cytosol | 4.4.1.1, 4.4.1.8 | fpe:Ferpe_0257 or sagn:W903_1583 | -
5'-methylthioadenosine nucleosidase | 5-Methylthioadenosine + H2O <=> 5-Methylthio-D-ribose + Adenine | cytosol | 3.2.2.16, 3.2.2.9 | san:gbs1591 or bfm:BP422_16595 | -
S-Adenosyl-L-homocysteine homocysteinylribohydrolase | H2O + S-Adenosyl-homocysteine <=> S-Ribosylhomocysteine + Adenine | cytosol | 3.2.2.9 | san:gbs1591 or bfm:BP422_16595 | -
S-(5-deoxy-D-ribos-5-yl)-L-homocysteine homocysteine-lyase[(4S)-4,5-dihydroxypentan-2,3-dione-forming] | S-Ribosylhomocysteine => N-(3-Oxododecanoyl)homoserine lactone + Homocysteine | cytosol | 4.4.1.21 | sag:SAG0305 | -
5-Methyltetrahydropteroyltriglutamate---Homocysteine S-Methyltransferase | Homocysteine + 5-Methyltetrahydropteroyltri-L-glutamate => L-Methionine + Tetrahydropteroyltri-L-glutamate | cytosol | 2.1.1.14 | sagn:W903_1955 | -
L-methionine:oxidized-thioredoxin S-oxidoreductase | H2O + L-Methionine + trdox <=> L-Methionine S-oxide + trdrd | cytosol | 1.8.4.13, 1.8.4.14 | sag:SAG0827 | -
2-keto-4-methylthiobutyrate transamination | 4-methylthio 2-oxobutyrate + L-Glutamate <=> 2-Oxoglutarate + L-Methionine | cytosol | 2.6.1.5, 2.6.1.57 | mdv:C5Q96_00430 | -
5-Methyltetrahydrofolate:L-homocysteine S-methyltransferase | 5-Methyltetrahydrofolate + Homocysteine <=> L-Methionine + Tetrahydrofolate | cytosol | 2.1.1.13 | daa:AKL17_2636 or sagr:SAIL_20510 | -
Methionine Adenosyltransferase | H2O + ATP + L-Methionine => Phosphate + PPi + S-Adenosyl-L-methionine + H+ | cytosol | 2.5.1.6 | sagn:W903_0922 | -
S-Adenosyl-L-methionine:L-homocysteine S-methyltransferase | S-Adenosyl-L-methionine + Homocysteine => S-Adenosyl-homocysteine + L-Methionine + H+ | cytosol | 2.1.1.10 | sag:SAG1305 | -
DNA (cytosine-5-)-methyltransferase | DNA cytosine + S-Adenosyl-L-methionine <=> DNA 5-methylcytosine + S-Adenosyl-homocysteine + H+ | cytosol | 2.1.1.37 | dsw:QR90_05065 | -
Serine Acetyltransferase | L-Serine + Acetyl-CoA <=> O-Acetyl-L-serine + CoA | cytosol | 2.3.1.30 | sag:SAG0205 or mpl:Mpal_1220 or agi:FSB73_22100 | -
Cysteine Synthase | H2S + O-Acetyl-L-serine => Acetate + L-Cysteine | cytosol | 2.5.1.47, 2.5.1.65 | sag:SAG0334 | -
L-Cysteine Hydrogen-Sulfide-Lyase (Deaminating; Pyruvate-Forming) | H2O + L-Cysteine => NH3 + Pyruvate + H+ + H2S | cytosol | 4.1.99.1, 4.4.1.1, 4.4.1.28 | fpe:Ferpe_0257 or sagn:W903_1583 | -
O-Acetyl-L-Homoserine:Hydrogen Sulfide S-(3-Amino-3-Carboxypropyl)Transferase | H2S + O-Acetyl-L-homoserine => Acetate + Homocysteine | cytosol | 2.5.1.49, 4.2.99.10 | mbry:B1812_01580 | -
Beta-cystathionase | (2R)-2-azaniumyl-4-{[(2R)-2-azaniumyl-2-carboxylatoethyl]sulfanyl}butanoate + H2O => NH3 + Pyruvate + Homocysteine | cytosol | 4.4.1.8 | fpe:Ferpe_0257 or sagn:W903_1583 | -
L-Serine hydro-lyase (deaminating) | L-Serine <=> Dehydroalanine + H2O | cytosol | 4.3.1.17 | sag:SAG2145 or sagm:BSA_21580 | -

Subsystem: Cysteine and methionine metabolism